One subsystem of 909952.3 (emmamglass/PATHGENN), a genome-scale metabolic model of Cutibacterium acnes 266: 7 reactions and 2 genes.
The model file names no subsystems; reactions are grouped by the subsystem or pathway that their identifiers have in BiGG, VMH, KEGG or MetaCyc, so a group may be only a fragment of its pathway.
Identifiers like dex:HWD60_13890 are KEGG genes, often of other species, which seem to stand in for this genome's matching genes.

reaction | equation | compartment | EC | gene rule | PMID
Enoyl-Coa Hydratase (C8:0) | (S)-Hydroxyoctanoyl-CoA ⇌ H2O + (2E)-Octenoyl-CoA | cytosol | 4.2.1.17, 4.2.1.74 | dex:HWD60_13890 or pak:HMPREF0675_4955 | -
Enoyl-Coa Hydratase (C6:0) | (S)-Hydroxyhexanoyl-CoA ⇌ H2O + (2E)-Hexenoyl-CoA | cytosol | 4.2.1.-, 4.2.1.17, 4.2.1.74 | dex:HWD60_13890 or pak:HMPREF0675_4955 | -
Enoyl-Coa Hydratase (C14:0) | (S)-3-Hydroxytetradecanoyl-CoA ⇌ H2O + (2E)-Tetradecenoyl-CoA | cytosol | 4.2.1.17, 4.2.1.74 | dex:HWD60_13890 or pak:HMPREF0675_4955 | -
Enoyl-Coa Hydratase (C12:0) | (S)-3-Hydroxydodecanoyl-CoA ⇌ H2O + (2E)-Dodecenoyl-CoA | cytosol | 4.2.1.17, 4.2.1.74 | dex:HWD60_13890 or pak:HMPREF0675_4955 | -
Enoyl-Coa Hydratase (C10:0) | (S)-Hydroxydecanoyl-CoA ⇌ H2O + (2E)-Decenoyl-CoA | cytosol | 4.2.1.17, 4.2.1.74 | dex:HWD60_13890 or pak:HMPREF0675_4955 | -
(3S)-3-Hydroxyacyl-CoA hydro-lyase | (S)-3-Hydroxyacyl-CoA ⇌ trans-2-Enoyl-CoA + H2O | cytosol | 4.2.1.-, 4.2.1.134, 4.2.1.17 | dex:HWD60_13890 | -
Enoyl-Coa Hydratase (C16:0) | (S)-3-Hydroxyhexadecanoyl-CoA ⇌ H2O + (2E)-Hexadecenoyl-CoA | cytosol | 4.2.1.17, 4.2.1.74 | dex:HWD60_13890 or pak:HMPREF0675_4955 | -

Genes: dex:HWD60_13890, pak:HMPREF0675_4955

Subsystem: Fatty acid elongation